One subsystem of Paracoccus_denitrificans (SergioBordel/ModelParacoccus), a genome-scale metabolic model of Paracoccus denitrificans: 10 reactions and 10 genes.
The model file names no subsystems; reactions are grouped by the subsystem or pathway that their identifiers have in BiGG, VMH, KEGG or MetaCyc, so a group may be only a fragment of its pathway.

reaction | equation | compartment | EC | gene rule | PMID
5-Formyltetrahydrofolate:L-glutamate N-formiminotransferase | L-Glutamate + 5-Formyltetrahydrofolate ⇌ H+ + Tetrahydrofolate + N-Formyl-L-glutamate | cytosol_0 | 2.1.2.5 | 6666666.653812.peg.658 | -
rxn03005 | 2 H+ + Tetrahydrofolate + N-Formyl-GAR ⇌ H2O + 5-10-Methenyltetrahydrofolate + GAR | cytosol_0 | 2.1.2.2 | 6666666.653812.peg.4062 | -
5,10-methylenetetrahydrofolate:NADP+ oxidoreductase | NADP + 5-10-Methylenetetrahydrofolate ⇌ NADPH + 5-10-Methenyltetrahydrofolate | cytosol_0 | 1.5.1.5 | 6666666.653812.peg.5086 or 6666666.653812.peg.2685 | -
5,10-Methenyltetrahydrofolate 5-hydrolase(decyclizing) | H2O + 5-10-Methenyltetrahydrofolate ⇌ H+ + 10-Formyltetrahydrofolate | cytosol_0 | 3.5.4.9 | 6666666.653812.peg.5086 or 6666666.653812.peg.2685 | -
5,6,7,8-Tetrahydrofolate:NADP+ oxidoreductase | NADP + Tetrahydrofolate ⇌ NADPH + H+ + Dihydrofolate | cytosol_0 | 1.5.1.3 | 6666666.653812.peg.4532 | -
Dihydrofolate:NADP+ oxidoreductase | NADP + Dihydrofolate ⇌ NADPH + H+ + Folate | cytosol_0 | 1.5.1.3 | 6666666.653812.peg.4532 | -
Formate:tetrahydrofolate ligase (ADP-forming) | ATP + Formate + Tetrahydrofolate → ADP + Phosphate + 10-Formyltetrahydrofolate | cytosol_0 | 6.3.4.3 | 6666666.653812.peg.1355 or 6666666.653812.peg.1612 | -
5-Formyltetrahydrofolate cyclo-ligase (ADP-forming) | ATP + 5-Formyltetrahydrofolate → ADP + Phosphate + 5-10-Methenyltetrahydrofolate | cytosol_0 | 6.3.3.2 | 6666666.653812.peg.1425 or 6666666.653812.peg.4974 | -
5-methyltetrahydrofolate:NADP+ oxidoreductase | NADPH + H+ + 5-10-Methylenetetrahydrofolate → NADP + 5-Methyltetrahydrofolate | cytosol_0 | 1.5.1.20 | 6666666.653812.peg.2378 | -
5-methyltetrahydrofolate:NAD+ oxidoreductase | NAD + 5-Methyltetrahydrofolate ⇌ NADH + H+ + 5-10-Methylenetetrahydrofolate | cytosol_0 | 1.5.1.20 | 6666666.653812.peg.2378 | -

Genes: 6666666.653812.peg.5086, 6666666.653812.peg.2685, 6666666.653812.peg.658, 6666666.653812.peg.4062, 6666666.653812.peg.4532, 6666666.653812.peg.2378, 6666666.653812.peg.1425, 6666666.653812.peg.4974, 6666666.653812.peg.1355, 6666666.653812.peg.1612

Subsystem: One carbon pool by folate